Glyoxylate Metabolism in Achromobacter xylosoxidans
Subsystem of Achromobacter xylosoxidans GCA_001299115.1 (cristalzucsd/Achromobacter_xylosoxidans), a genome-scale metabolic model of Achromobacter xylosoxidans. It holds 5 reactions and 5 genes.
The model file names no subsystems; reactions are grouped by the subsystem or pathway that their identifiers have in BiGG, VMH, KEGG or MetaCyc, so a group may be only a fragment of its pathway.

1. Glycerate kinase (GLYCK), EC 2.7.1.31
   ATP + (R)-Glycerate => H+ + 3-Phospho-D-glycerate + ADP  (cytoplasm)
   Genes: G_CUJ67263__46__1
   Rhea 23518, 23519; KEGG R01514; MetaNetX MNXR100328

2. Dehydroglycine Hydratase (DHGLYH)
   H+ + Dehydroglycine + H2O => Glyoxylate + Ammonium  (cytoplasm)
   Genes: G_CUJ61919__46__1

3. Glyoxalate carboligase (GLXCL), EC 4.1.1.47
   H+ + 2 Glyoxylate => 2-Hydroxy-3-oxopropanoate + CO2  (cytoplasm)
   Genes: G_CUJ39520__46__1
   Rhea 10138, 10139; KEGG R00013; MetaNetX MNXR100303

4. Glycolate dehydrogenase (NAD) (GLYCLTDx), EC 1.1.1.79, 1.1.1.26, 1.1.1.29
   H+ + Glyoxylate + NADH => Glycolate + NAD+  (cytoplasm)
   Genes: G_CUI28759__46__1 or G_CUJ61707__46__1
   Rhea 18231, 18230; KEGG R00717; MetaNetX MNXR100331

5. Glycolate dehydrogenase (NADP) (GLYCLTDy), EC 1.1.1.79
   H+ + Glyoxylate + NADPH => Glycolate + NADP+  (cytoplasm)
   Genes: G_CUI28759__46__1 or G_CUJ61707__46__1
   Rhea 10995, 10994; KEGG R00465; MetaNetX MNXR100332

Genes: G_CUJ39520__46__1, G_CUI28759__46__1, G_CUJ61707__46__1, G_CUJ67263__46__1, G_CUJ61919__46__1